One subsystem of Gut microbiome atlas model msp_1578c, a genome-scale metabolic model of Bacteroides oleiciplenus (metagenomic species pangenome msp_1578c): 8 reactions.
The model file names no subsystems; reactions are grouped by the subsystem or pathway that their identifiers have in BiGG, VMH, KEGG or MetaCyc, so a group may be only a fragment of its pathway.

1. Butanoyl-CoA:orthophosphate butanoyltransferase, EC 2.3.1.19
   Phosphate + H+ + Butyryl-CoA <-> CoA + Butanoylphosphate  (cytosol)

2. 4-Hydroxybutanoate:NAD+ oxidoreductase, EC 1.1.1.61
   NADH + H+ + 4-Oxobutanoate -> NAD + 4-Hydroxybutanoate  (cytosol)

3. acetyl-CoA: 4-hydroxybutanoate CoA transferase, EC 2.8.3.-
   Acetyl-CoA + 4-Hydroxybutanoate <-> Acetate + 4-Hydroxybutyryl-CoA  (cytosol)

4. 4-hydroxybutyryl-CoA dehydratase, EC 4.2.1.120
   4-Hydroxybutyryl-CoA <-> H2O + 3-Butenoyl-CoA  (cytosol)

5. Vinylacetyl-CoA delta3-delta2-isomerase, EC 5.3.3.3
   3-Butenoyl-CoA <-> Crotonyl-CoA  (cytosol)

6. (R,R)-Butane-2,3-diol:NAD+ oxidoreductase, EC 1.1.1.4
   NAD + BDOH <-> NADH + H+ + ACTN  (cytosol)

7. (S,S)-Butane-2,3-diol:NAD+ oxidoreductase, EC 1.1.1.76
   NADH + H+ + ACTN -> NAD + (S,S)-2,3-Butanediol  (cytosol)

8. 3-Butyn-1-al:NAD+ oxidoreductase, EC 1.2.1.3
   H2O + NAD + 3-Butyn-1-al -> NADH + 2 H+ + 3-Butynoate  (cytosol)

Subsystem: Butanoate metabolism